Glyoxylate and dicarboxylate metabolism in Salmonella pullorum (strain RKS5078 / SGSC2294)
Subsystem of Path2Models BMID000000140979, a genome-scale metabolic model of Salmonella pullorum (strain RKS5078 / SGSC2294). It holds 35 reactions and 62 genes.
The model assigns no subsystems; reactions are grouped by the KEGG pathway of their KEGG reaction, so a group may be only a fragment of its pathway. Arrows are two-way because the pipeline did not curate directions.

- H2O + cis-aconitate(3-) ⇌ isocitrate(3-) in the intracellular. isocitrate hydro-lyase (cis-aconitate-forming) (EC 4.2.1.3), encoded by SPUL_0171 or SPUL_1523.
- isocitrate(3-) ⇌ succinate(2-) + glyoxylate in the intracellular. isocitrate glyoxylate-lyase (succinate-forming) (EC 4.1.3.1), encoded by SPUL_4189.
- H2O + acetyl-CoA(4-) + glyoxylate ⇌ H(+) + CoA + (S)-malate in the intracellular. acetyl-CoA:glyoxylate C-acetyltransferase (thioester-hydrolysing, carboxymethyl-forming) (EC 2.3.3.9, 4.1.3.2), encoded by SPUL_4188 or MetaCyc_GH9O_5165_MONOMER.
- H(+) + NADH(2-) + oxaloacetate ⇌ NAD(+) + (S)-malate in the intracellular. (S)-malate:NAD+ oxidoreductase (EC 1.1.1.299, 1.1.1.37, 1.1.1.38), encoded by SPUL_3369.
- CoA + ATP + (S)-malate ⇌ (S)-malyl-CoA + ADP + phosphate in the intracellular. (S)-Malate:CoA ligase (ADP-forming) (EC 6.2.1.9), encoded by MetaCyc_GH9O_2790_MONOMER.
- acetyl-CoA(4-) + glyoxylate ⇌ (S)-malyl-CoA in the intracellular. (3S)-3-carboxy-3-hydroxypropanoyl-CoA glyoxylate-lyase (acetyl-CoA-forming) (EC 4.1.3.24), no gene assigned.
- H(+) + NADH(2-) + 3-hydroxypyruvate ⇌ D-glycerate + NAD(+) in the intracellular. D-Glycerate:NAD+ 2-oxidoreductase (EC 1.1.1.26, 1.1.1.29, 1.1.1.79, 1.1.1.81), encoded by SPUL_0934.
- H(+) + 3-phospho-D-glycerate + ADP ⇌ D-glycerate + ATP in the intracellular. ATP:(R)-glycerate 3-phosphotransferase (EC 2.7.1.31), encoded by SPUL_0388 or SPUL_2435 or SPUL_2967 or SPUL_3260 or MetaCyc_GH9O_3032_MONOMER.
- H(+) + 3-hydroxypyruvate + NADPH ⇌ D-glycerate + NADP(+) in the intracellular. D-Glycerate:NADP+ 2-oxidoreductase (EC 1.1.1.79, 1.1.1.81, 1.1.1.92), encoded by SPUL_0934.
- H(+) + NADH(2-) + 2-hydroxy-3-oxopropanoate ⇌ D-glycerate + NAD(+) in the intracellular. (R)-Glycerate:NAD+ oxidoreductase (EC 1.1.1.-, 1.1.1.60), encoded by SPUL_2440 or SPUL_3261 or MetaCyc_GH9O_4044_MONOMER.
- H(+) + 2-hydroxy-3-oxopropanoate + NADPH ⇌ D-glycerate + NADP(+) in the intracellular. (R)-Glycerate:NADP+ oxidoreductase (EC 1.1.1.60), encoded by SPUL_2440 or SPUL_3261 or MetaCyc_GH9O_4044_MONOMER.
- H(+) + NADPH + glyoxylate ⇌ glycolate + NADP(+) in the intracellular. glycolate:NADP+ oxidoreductase (EC 1.1.1.26, 1.1.1.79), encoded by SPUL_0934.
- H2O + 2-phosphonatoglycolate(3-) ⇌ glycolate + phosphate in the intracellular. 2-Phosphoglycolate phosphohydrolase (EC 3.1.3.18), encoded by SPUL_4099 or MetaCyc_GH9O_4322_MONOMER.
- hydrogen peroxide + glyoxylate ⇌ glycolate + dioxygen in the intracellular. Glycolate:oxygen 2-oxidoreductase (EC 1.1.3.-, 1.1.3.15), encoded by SPUL_0934.
- H(+) + NADH(2-) + glyoxylate ⇌ glycolate + NAD(+) in the intracellular. Glycolate:NAD+ oxidoreductase (EC 1.1.1.26, 1.1.1.29, 1.1.1.79), encoded by SPUL_0934.
- AH2 + glyoxylate ⇌ glycolate + an oxidized electron acceptor in the intracellular. glycolate:acceptor 2-oxidoreductase (EC 1.1.99.14), encoded by SPUL_0934 or MetaCyc_GH9O_696_MONOMER.
- formate + NAD(+) ⇌ NADH(2-) + CO(2) in the intracellular. Formate:NAD+ oxidoreductase (EC 1.2.1.2), encoded by SPUL_1376 or SPUL_1377 or SPUL_3634 or MetaCyc_GH9O_3533_MONOMER.
- H(+) + 2 glyoxylate ⇌ CO(2) + 2-hydroxy-3-oxopropanoate in the intracellular. glyoxylate carboxy-lyase (dimerizing; tartronate-semialdehyde-forming) (EC 4.1.1.47), encoded by SPUL_2442 or MetaCyc_GH9O_3039_MONOMER.
- 3-hydroxypyruvate ⇌ 2-hydroxy-3-oxopropanoate in the intracellular. hydroxypyruvate aldose-ketose-isomerase (EC 5.3.1.22), encoded by SPUL_2441 or SPUL_2913 or MetaCyc_GH9O_3038_MONOMER.
- glycine + (6S)-5,6,7,8-tetrahydrofolate + NAD(+) ⇌ NADH(2-) + CO(2) + NH4(+) + (6R)-5,10-methylenetetrahydrofolate in the intracellular. glycine synthase (EC 1.4.4.2, 1.8.1.4, 2.1.2.10), encoded by SPUL_3054 or SPUL_3055 or MetaCyc_GH9O_3794_MONOMER.
- (6R)-5,10-methylenetetrahydrofolate + H2O + glycine ⇌ L-serine + (6S)-5,6,7,8-tetrahydrofolate in the intracellular. 5,10-Methylenetetrahydrofolate:glycine hydroxymethyltransferase (EC 2.1.2.1), encoded by SPUL_0320 or SPUL_3554 or SPUL_3055 or MetaCyc_GH9O_373_MONOMER or MetaCyc_GH9O_2587_MONOMER.
- L-serine + glyoxylate ⇌ glycine + 3-hydroxypyruvate in the intracellular. L-Serine:glyoxylate aminotransferase (EC 2.6.1.45), encoded by SPUL_0320 or SPUL_3554.
- H2O + 10-formyltetrahydrofolate(2-) ⇌ H(+) + formate + (6S)-5,6,7,8-tetrahydrofolate in the intracellular. 10-Formyltetrahydrofolate amidohydrolase (EC 3.5.1.10), encoded by SPUL_1570 or MetaCyc_GH9O_1482_MONOMER.
- formate + L-glutamate ⇌ N-formyl-L-glutamate(2-) + H2O in the intracellular. N-Formyl-L-glutamate amidohydrolase (EC 3.5.1.68), no gene assigned.
- H(+) + NADH(2-) + glycolaldehyde ⇌ ethylene glycol + NAD(+) in the intracellular. 1,2-Ethanediol:NAD+ oxidoreductase (EC 1.1.1.77), encoded by SPUL_2982.
- H(+) + L-glutamine zwitterion + ADP + phosphate ⇌ NH4(+) + ATP + L-glutamate in the intracellular. L-Glutamate:ammonia ligase (ADP-forming) (EC 6.3.1.2), encoded by SPUL_3664 or SPUL_1343 or MetaCyc_GH9O_4960_MONOMER.
- 2 H(+) + 2 reduced ferredoxin + 2-oxoglutarate + L-glutamine zwitterion ⇌ 2 oxidized ferredoxin + 2 L-glutamate in the intracellular. L-glutamate:ferredoxin oxidoreductase (transaminating) (EC 1.4.7.1), encoded by MetaCyc_GH9O_4143_MONOMER or MetaCyc_GH9O_4144_MONOMER.
- 2 H2O + dioxygen ⇌ 2 hydrogen peroxide in the intracellular. hydrogen-peroxide:hydrogen-peroxide oxidoreductase (EC 1.11.1.21, 1.11.1.6), encoded by SPUL_1135 or MetaCyc_GH9O_2019_MONOMER.
- 2 H(+) + 3-phospho-D-glycerate + 2-phosphonatoglycolate(3-) ⇌ D-ribulose 1,5-bisphosphate(4-) + dioxygen in the intracellular. D-Ribulose 1,5-bisphosphate oxygenase (EC 4.1.1.-, 4.1.1.39), encoded by SPUL_3464.
- pyruvate + glyoxylate ⇌ 4-hydroxy-2-oxoglutarate(2-) in the intracellular. 4-hydroxy-2-oxoglutarate glyoxylate-lyase (pyruvate-forming) (EC 4.1.1.3, 4.1.2.14, 4.1.3.16), encoded by SPUL_1768.
- H2O + cis-aconitate(3-) ⇌ citrate in the intracellular. citrate hydro-lyase (cis-aconitate-forming) (EC 4.2.1.3, 4.2.1.4), encoded by SPUL_0171 or SPUL_1523 or MetaCyc_GH9O_196_MONOMER or MetaCyc_GH9O_1536_MONOMER.
- H2O + acetyl-CoA(4-) + oxaloacetate ⇌ H(+) + CoA + citrate in the intracellular. acetyl-CoA:oxaloacetate C-acetyltransferase (thioester-hydrolysing) (EC 2.3.3.1, 2.3.3.3, 4.1.3.7), encoded by SPUL_2244 or SPUL_0063 or SPUL_0065 or SPUL_2341 or SPUL_2342 or SPUL_2343 or SPUL_3123 or MetaCyc_GH9O_2799_MONOMER.
- CoA + acetoacetyl-CoA(4-) ⇌ 2 acetyl-CoA(4-) in the intracellular. Acetyl-CoA:acetyl-CoA C-acetyltransferase (EC 2.3.1.16, 2.3.1.9), encoded by SPUL_3032.
- H2O + oxaloacetate ⇌ L-tartrate in the intracellular. (R,R)-tartrate hydro-lyase (oxaloacetate-forming) (EC 4.2.1.32, 4.2.1.81), encoded by SPUL_3364 or SPUL_3365 or MetaCyc_GH9O_4170_MONOMER or MetaCyc_GH9O_4171_MONOMER.
- H2O + crotonoyl-CoA(4-) ⇌ (R)-3-hydroxybutanoyl-CoA(4-) in the intracellular. (3R)-3-Hydroxybutanoyl-CoA hydro-lyase (EC 1.1.1.36, 4.2.1.55), no gene assigned.

Genes: SPUL_0171, SPUL_1523, MetaCyc_GH9O_196_MONOMER, MetaCyc_GH9O_1536_MONOMER, SPUL_2244, SPUL_0063, SPUL_0065, SPUL_2341, SPUL_2342, SPUL_2343, SPUL_3123, MetaCyc_GH9O_2799_MONOMER, SPUL_3369, SPUL_3032, SPUL_3664, SPUL_1343, MetaCyc_GH9O_4960_MONOMER, SPUL_0388, SPUL_2435, SPUL_2967, SPUL_3260, MetaCyc_GH9O_3032_MONOMER, SPUL_0320, SPUL_3554, SPUL_3055, MetaCyc_GH9O_373_MONOMER, MetaCyc_GH9O_2587_MONOMER, SPUL_0934, SPUL_4188, MetaCyc_GH9O_5165_MONOMER, SPUL_2441, SPUL_2913, MetaCyc_GH9O_3038_MONOMER, SPUL_1768, SPUL_4189, SPUL_1570, MetaCyc_GH9O_1482_MONOMER, SPUL_1376, SPUL_1377, SPUL_3634, MetaCyc_GH9O_3533_MONOMER, SPUL_2982, SPUL_2440, SPUL_3261, MetaCyc_GH9O_4044_MONOMER, SPUL_2442, MetaCyc_GH9O_3039_MONOMER, SPUL_3364, SPUL_3365, MetaCyc_GH9O_4170_MONOMER, MetaCyc_GH9O_4171_MONOMER, SPUL_4099, MetaCyc_GH9O_4322_MONOMER, SPUL_3054, MetaCyc_GH9O_3794_MONOMER, SPUL_1135, MetaCyc_GH9O_2019_MONOMER, SPUL_3464, MetaCyc_GH9O_696_MONOMER, MetaCyc_GH9O_4143_MONOMER, MetaCyc_GH9O_4144_MONOMER, MetaCyc_GH9O_2790_MONOMER